A KEGG organism pathway
Organism: Salmonella enterica subsp. enterica serovar Agona 24249 (Prokaryotes > Bacteria > Enterobacteria > Salmonella) (part 1 of 3)
Genes are placed on KEGG's reference pathway by orthology. The organism may not use every step.

## Reaction sequence 1
Step 1: L-Glutamate <=> L-Glutamyl-tRNA(Glu). tRNA(Glu) + L-Glutamate + ATP <=> L-Glutamyl-tRNA(Glu) + Diphosphate + AMP (R05578, EC 6.1.1.17). Catalysed by glutamyl-tRNA synthetase: gltX (Q786_11930).
Step 2: L-Glutamyl-tRNA(Glu) <=> (S)-4-Amino-5-oxopentanoate. L-Glutamyl-tRNA(Glu) + NADPH + H+ <=> (S)-4-Amino-5-oxopentanoate + tRNA(Glu) + NADP+ (R04109, EC 1.2.1.70). Catalysed by glutamyl-tRNA reductase: hemA (Q786_06310).
Step 3: (S)-4-Amino-5-oxopentanoate <=> 5-Aminolevulinate. 5-Aminolevulinate <=> (S)-4-Amino-5-oxopentanoate (R02272, EC 5.4.3.8). Catalysed by glutamate-1-semialdehyde 2,1-aminomutase: Q786_01065.
Step 4: 5-Aminolevulinate <=> Porphobilinogen. 2 5-Aminolevulinate <=> Porphobilinogen + 2 H2O (R00036, EC 4.2.1.24). Catalysed by porphobilinogen synthase: Q786_01825.
Step 5: Porphobilinogen <=> Hydroxymethylbilane. 4 Porphobilinogen + H2O <=> Hydroxymethylbilane + 4 Ammonia (R00084, EC 2.5.1.61). Catalysed by hydroxymethylbilane synthase: hemC (Q786_19300).
Step 6: Hydroxymethylbilane <=> Uroporphyrinogen III. Hydroxymethylbilane <=> Uroporphyrinogen III + H2O (R03165, EC 4.2.1.75). Catalysed by uroporphyrinogen-III synthase: hemD (Q786_19295).
Step 7: Uroporphyrinogen III <=> Coproporphyrinogen III. Uroporphyrinogen III <=> Coproporphyrinogen III + 4 CO2 (R03197, EC 4.1.1.37). Catalysed by uroporphyrinogen decarboxylase: hemE (Q786_20410).
Step 8: Coproporphyrinogen III <=> Protoporphyrinogen IX. Coproporphyrinogen III + Oxygen <=> Protoporphyrinogen IX + 2 CO2 + 2 H2O (R03220, EC 1.3.3.3). Catalysed by coproporphyrinogen III oxidase: Q786_12115. Alternatively: Coproporphyrinogen III + 2 S-Adenosyl-L-methionine <=> Protoporphyrinogen IX + 2 CO2 + 2 L-Methionine + 2 5'-Deoxyadenosine (R06895, EC 1.3.98.3). Catalysed by oxygen-independent coproporphyrinogen III oxidase: Q786_19625, Q786_19660.
Step 9: Protoporphyrinogen IX <=> Protoporphyrin. Protoporphyrinogen IX + 3 Quinone <=> Protoporphyrin + 3 Hydroquinone (R09489, EC 1.3.5.3). Catalysed by menaquinone-dependent protoporphyrinogen oxidase: hemG (Q786_19545).
Step 10: Protoporphyrin <=> Heme. Protoporphyrin + Fe2+ <=> Heme + 2 H+ (R00310, EC 4.98.1.1). Catalysed by protoporphyrin/coproporphyrin ferrochelatase: Q786_02410.

## Reaction sequence 2
Step 1: Pyruvate <=> (S)-2-Acetolactate. (S)-2-Acetolactate + CO2 <=> 2 Pyruvate (R00226, EC 2.2.1.6). Catalysed by acetolactate synthase I/II/III large subunit: Q786_00580, Q786_18610, Q786_19110; acetolactate synthase I/III small subunit: ilvH (Q786_00585); acetolactate synthase II small subunit: ilvM (Q786_19115).
Step 2: (S)-2-Acetolactate <=> 3-Hydroxy-3-methyl-2-oxobutanoic acid (R05071, EC 1.1.1.86). Catalysed by ketol-acid reductoisomerase: Q786_19150.
Step 3: 3-Hydroxy-3-methyl-2-oxobutanoic acid <=> (R)-2,3-Dihydroxy-3-methylbutanoate. (R)-2,3-Dihydroxy-3-methylbutanoate + NADP+ <=> 3-Hydroxy-3-methyl-2-oxobutanoic acid + NADPH + H+ (R04440, EC 1.1.1.86). Catalysed by ketol-acid reductoisomerase: Q786_19150.
* Alternative to steps 2-3: (S)-2-Acetolactate => (R)-2,3-Dihydroxy-3-methylbutanoate. (R)-2,3-Dihydroxy-3-methylbutanoate + NADP+ <=> (S)-2-Acetolactate + NADPH + H+ (R04439, EC 1.1.1.86). Catalysed by ketol-acid reductoisomerase: Q786_19150.
Step 4: (R)-2,3-Dihydroxy-3-methylbutanoate <=> 3-Methyl-2-oxobutanoic acid. (R)-2,3-Dihydroxy-3-methylbutanoate <=> 3-Methyl-2-oxobutanoic acid + H2O (R04441, EC 4.2.1.9). Catalysed by dihydroxy-acid dehydratase: Q786_17230, Q786_19125.
Step 5: 3-Methyl-2-oxobutanoic acid <=> L-Valine. L-Valine + 2-Oxoglutarate <=> 3-Methyl-2-oxobutanoic acid + L-Glutamate (R01214, EC 2.6.1.42). Catalysed by branched-chain amino acid aminotransferase: Q786_19120.
Step 6: New starting compound: 2-Oxobutanoate <=> (S)-2-Aceto-2-hydroxybutanoate. Pyruvate + 2-Oxobutanoate <=> (S)-2-Aceto-2-hydroxybutanoate + CO2 (R08648, EC 2.2.1.6). Catalysed by acetolactate synthase I/II/III large subunit: Q786_00580, Q786_18610, Q786_19110; acetolactate synthase I/III small subunit: ilvH; acetolactate synthase II small subunit: ilvM.
Step 7: (S)-2-Aceto-2-hydroxybutanoate <=> (R)-3-Hydroxy-3-methyl-2-oxopentanoate (R05069, EC 1.1.1.86). Catalysed by ketol-acid reductoisomerase: Q786_19150.
Step 8: (R)-3-Hydroxy-3-methyl-2-oxopentanoate <=> (R)-2,3-Dihydroxy-3-methylpentanoate. (R)-2,3-Dihydroxy-3-methylpentanoate + NADP+ <=> (R)-3-Hydroxy-3-methyl-2-oxopentanoate + NADPH + H+ (R05068, EC 1.1.1.86). Catalysed by ketol-acid reductoisomerase: Q786_19150.
Step 9: (R)-2,3-Dihydroxy-3-methylpentanoate <=> (S)-3-Methyl-2-oxopentanoic acid. (R)-2,3-Dihydroxy-3-methylpentanoate <=> (S)-3-Methyl-2-oxopentanoic acid + H2O (R05070, EC 4.2.1.9). Catalysed by dihydroxy-acid dehydratase: Q786_17230, Q786_19125.
Step 10: (S)-3-Methyl-2-oxopentanoic acid <=> L-Isoleucine. L-Isoleucine + 2-Oxoglutarate <=> (S)-3-Methyl-2-oxopentanoic acid + L-Glutamate (R02199, EC 2.6.1.42). Catalysed by branched-chain amino acid aminotransferase: Q786_19120.

## Reaction sequence 3
Step 1: 5-Phospho-alpha-D-ribose 1-diphosphate <=> 1-(5-Phospho-D-ribosyl)-ATP. 1-(5-Phospho-D-ribosyl)-ATP + Diphosphate <=> ATP + 5-Phospho-alpha-D-ribose 1-diphosphate (R01071, EC 2.4.2.17). Catalysed by ATP phosphoribosyltransferase: hisG (Q786_10225).
Step 2: 1-(5-Phospho-D-ribosyl)-ATP <=> Phosphoribosyl-AMP. 1-(5-Phospho-D-ribosyl)-ATP + H2O <=> Phosphoribosyl-AMP + Diphosphate (R04035, EC 3.6.1.31). Catalysed by phosphoribosyl-AMP cyclohydrolase / phosphoribosyl-ATP pyrophosphohydrolase: Q786_10260.
Step 3: Phosphoribosyl-AMP <=> 5-(5-Phospho-D-ribosylaminoformimino)-1-(5-phosphoribosyl)-imidazole-4-carboxamide. Phosphoribosyl-AMP + H2O <=> 5-(5-Phospho-D-ribosylaminoformimino)-1-(5-phosphoribosyl)-imidazole-4-carboxamide (R04037, EC 3.5.4.19). Catalysed by phosphoribosyl-AMP cyclohydrolase / phosphoribosyl-ATP pyrophosphohydrolase: Q786_10260.
Step 4: 5-(5-Phospho-D-ribosylaminoformimino)-1-(5-phosphoribosyl)-imidazole-4-carboxamide <=> N-(5'-Phospho-D-1'-ribulosylformimino)-5-amino-1-(5''-phospho-D-ribosyl)-4-imidazolecarboxamide (R04640, EC 5.3.1.16). Catalysed by phosphoribosylformimino-5-aminoimidazole carboxamide ribotide isomerase: Q786_10250.
Step 5: N-(5'-Phospho-D-1'-ribulosylformimino)-5-amino-1-(5''-phospho-D-ribosyl)-4-imidazolecarboxamide <=> D-erythro-1-(Imidazol-4-yl)glycerol 3-phosphate. N-(5'-Phospho-D-1'-ribulosylformimino)-5-amino-1-(5''-phospho-D-ribosyl)-4-imidazolecarboxamide + L-Glutamine <=> D-erythro-1-(Imidazol-4-yl)glycerol 3-phosphate + 1-(5'-Phosphoribosyl)-5-amino-4-imidazolecarboxamide + L-Glutamate (R04558, EC 4.3.2.10). Catalysed by imidazole glycerol-phosphate synthase subunit HisF: Q786_10255; imidazole glycerol-phosphate synthase subunit HisH: hisH (Q786_10245).
Step 6: D-erythro-1-(Imidazol-4-yl)glycerol 3-phosphate <=> 3-(Imidazol-4-yl)-2-oxopropyl phosphate. D-erythro-1-(Imidazol-4-yl)glycerol 3-phosphate <=> 3-(Imidazol-4-yl)-2-oxopropyl phosphate + H2O (R03457, EC 4.2.1.19). Catalysed by imidazoleglycerol-phosphate dehydratase / histidinol-phosphatase: Q786_10240.
Step 7: 3-(Imidazol-4-yl)-2-oxopropyl phosphate <=> L-Histidinol phosphate. L-Histidinol phosphate + 2-Oxoglutarate <=> 3-(Imidazol-4-yl)-2-oxopropyl phosphate + L-Glutamate (R03243, EC 2.6.1.9). Catalysed by histidinol-phosphate aminotransferase: Q786_10235.
Step 8: L-Histidinol phosphate <=> L-Histidinol. L-Histidinol phosphate + H2O <=> L-Histidinol + Orthophosphate (R03013, EC 3.1.3.15). Catalysed by imidazoleglycerol-phosphate dehydratase / histidinol-phosphatase: Q786_10240.
Step 9: L-Histidinol <=> L-Histidinal. L-Histidinol + NAD+ <=> L-Histidinal + NADH + H+ (R03012, EC 1.1.1.23). Catalysed by histidinol dehydrogenase: hisD (Q786_10230).
Step 10: L-Histidinal <=> L-Histidine. L-Histidinal + H2O + NAD+ <=> L-Histidine + NADH + H+ (R01163, EC 1.1.1.23). Catalysed by histidinol dehydrogenase: hisD.

## Reaction sequence 4
Step 1: GTP <=> 2,5-Diamino-6-(5-phospho-D-ribosylamino)pyrimidin-4(3H)-one. GTP + 4 H2O <=> Formate + 2,5-Diamino-6-(5-phospho-D-ribosylamino)pyrimidin-4(3H)-one + 2 Orthophosphate (R00425, EC 3.5.4.25). Catalysed by GTP cyclohydrolase II: ribA (Q786_06640).
Step 2: 2,5-Diamino-6-(5-phospho-D-ribosylamino)pyrimidin-4(3H)-one <=> 5-Amino-6-(5'-phosphoribosylamino)uracil. 2,5-Diamino-6-(5-phospho-D-ribosylamino)pyrimidin-4(3H)-one + H2O <=> 5-Amino-6-(5'-phosphoribosylamino)uracil + Ammonia (R03459, EC 3.5.4.26). Catalysed by diaminohydroxyphosphoribosylaminopyrimidine deaminase / 5-amino-6-(5-phosphoribosylamino)uracil reductase: ribD (Q786_02040).
Step 3: 5-Amino-6-(5'-phosphoribosylamino)uracil <=> 5-Amino-6-(5'-phospho-D-ribitylamino)uracil. 5-Amino-6-(5'-phospho-D-ribitylamino)uracil + NADP+ <=> 5-Amino-6-(5'-phosphoribosylamino)uracil + NADPH + H+ (R03458, EC 1.1.1.193). Catalysed by diaminohydroxyphosphoribosylaminopyrimidine deaminase / 5-amino-6-(5-phosphoribosylamino)uracil reductase: ribD.
Step 4: 5-Amino-6-(5'-phospho-D-ribitylamino)uracil <=> 5-Amino-6-(1-D-ribitylamino)uracil. 5-Amino-6-(5'-phospho-D-ribitylamino)uracil + H2O <=> 5-Amino-6-(1-D-ribitylamino)uracil + Orthophosphate (R07280, EC 3.1.3.104). Catalysed by FMN hydrolase / 5-amino-6-(5-phospho-D-ribitylamino)uracil phosphatase: Q786_04195; FMN hydrolase / 5-amino-6-(5-phospho-D-ribitylamino)uracil phosphatase: Q786_19355.
Step 5: New starting compound: D-Ribulose 5-phosphate <=> L-3,4-Dihydroxybutan-2-one 4-phosphate. D-Ribulose 5-phosphate <=> L-3,4-Dihydroxybutan-2-one 4-phosphate + Formate (R07281, EC 4.1.99.12). Catalysed by 3,4-dihydroxy 2-butanone 4-phosphate synthase: ribB (Q786_15570).
Step 6: 5-Amino-6-(1-D-ribitylamino)uracil + L-3,4-Dihydroxybutan-2-one 4-phosphate <=> 6,7-Dimethyl-8-(D-ribityl)lumazine. 5-Amino-6-(1-D-ribitylamino)uracil + L-3,4-Dihydroxybutan-2-one 4-phosphate <=> 6,7-Dimethyl-8-(D-ribityl)lumazine + 2 H2O + Orthophosphate (R04457, EC 2.5.1.78). Catalysed by 6,7-dimethyl-8-ribityllumazine synthase: ribH (Q786_02045).
Step 7: 6,7-Dimethyl-8-(D-ribityl)lumazine <=> Riboflavin. 2 6,7-Dimethyl-8-(D-ribityl)lumazine <=> Riboflavin + 5-Amino-6-(1-D-ribitylamino)uracil (R00066, EC 2.5.1.9). Catalysed by riboflavin synthase: Q786_08125.
Step 8: Riboflavin <=> FMN. ATP + Riboflavin <=> ADP + FMN (R00549, EC 2.7.1.26). Catalysed by riboflavin kinase / FMN adenylyltransferase: Q786_00220.
Step 9: FMN <=> FAD. ATP + FMN <=> Diphosphate + FAD (R00161, EC 2.7.7.2). Catalysed by riboflavin kinase / FMN adenylyltransferase: Q786_00220.

## Reaction sequence 5
Step 1: Chorismate <=> Isochorismate (R01717, EC 5.4.4.2). Catalysed by isochorismate synthase: Q786_02905; menaquinone-specific isochorismate synthase: Q786_11390.
Step 2: Isochorismate <=> 2-Succinyl-5-enolpyruvyl-6-hydroxy-3-cyclohexene-1-carboxylate. Isochorismate + 2-Oxoglutarate <=> 2-Succinyl-5-enolpyruvyl-6-hydroxy-3-cyclohexene-1-carboxylate + CO2 (R08165, EC 2.2.1.9). Catalysed by 2-succinyl-5-enolpyruvyl-6-hydroxy-3-cyclohexene-1-carboxylate synthase: Q786_11385.
Step 3: 2-Succinyl-5-enolpyruvyl-6-hydroxy-3-cyclohexene-1-carboxylate <=> (1R,6R)-6-Hydroxy-2-succinylcyclohexa-2,4-diene-1-carboxylate. 2-Succinyl-5-enolpyruvyl-6-hydroxy-3-cyclohexene-1-carboxylate <=> (1R,6R)-6-Hydroxy-2-succinylcyclohexa-2,4-diene-1-carboxylate + Pyruvate (R08166, EC 4.2.99.20). Catalysed by 2-succinyl-6-hydroxy-2,4-cyclohexadiene-1-carboxylate synthase: Q786_11380.
Step 4: (1R,6R)-6-Hydroxy-2-succinylcyclohexa-2,4-diene-1-carboxylate <=> 2-Succinylbenzoate. 2-Succinylbenzoate + H2O <=> (1R,6R)-6-Hydroxy-2-succinylcyclohexa-2,4-diene-1-carboxylate (R04031, EC 4.2.1.113). Catalysed by o-succinylbenzoate synthase: Q786_11370.
Step 5: 2-Succinylbenzoate <=> 2-Succinylbenzoyl-CoA. ATP + 2-Succinylbenzoate + CoA <=> AMP + Diphosphate + 2-Succinylbenzoyl-CoA (R04030, EC 6.2.1.26). Catalysed by o-succinylbenzoate---CoA ligase: Q786_11365.
Step 6: 2-Succinylbenzoyl-CoA <=> 1,4-Dihydroxy-2-naphthoyl-CoA. 2-Succinylbenzoyl-CoA <=> 1,4-Dihydroxy-2-naphthoyl-CoA + H2O (R07263, EC 4.1.3.36). Catalysed by naphthoate synthase: Q786_11375.
Step 7: 1,4-Dihydroxy-2-naphthoyl-CoA <=> 1,4-Dihydroxy-2-naphthoate. 1,4-Dihydroxy-2-naphthoyl-CoA + H2O <=> 1,4-Dihydroxy-2-naphthoate + CoA (R07262, EC 3.1.2.28). Catalysed by 1,4-dihydroxy-2-naphthoyl-CoA hydrolase: Q786_08425.
Step 8: 1,4-Dihydroxy-2-naphthoate + all-trans-Polyprenyl diphosphate <=> Demethylmenaquinol. all-trans-Polyprenyl diphosphate + 1,4-Dihydroxy-2-naphthoate <=> Demethylmenaquinol + Diphosphate + CO2 (R10757, EC 2.5.1.74). Catalysed by 1,4-dihydroxy-2-naphthoate polyprenyltransferase: Q786_20080.
Step 9: Demethylmenaquinol <=> Menaquinol. Demethylmenaquinol + S-Adenosyl-L-methionine <=> Menaquinol + S-Adenosyl-L-homocysteine (R09736, EC 2.1.1.163). Catalysed by demethylmenaquinone methyltransferase / 2-methoxy-6-polyprenyl-1,4-benzoquinol methylase: ubiE (Q786_19465).

## Reaction sequence 6
Step 1: Chorismate <=> 4-Hydroxybenzoate. 4-Hydroxybenzoate + Pyruvate <=> Chorismate (R01302, EC 4.1.3.40). Catalysed by chorismate lyase: ubiC (Q786_20770).
Step 2: 4-Hydroxybenzoate + all-trans-Polyprenyl diphosphate <=> 4-Hydroxy-3-polyprenylbenzoate. all-trans-Polyprenyl diphosphate + 4-Hydroxybenzoate <=> 4-Hydroxy-3-polyprenylbenzoate + Diphosphate (R05000, EC 2.5.1.39). Catalysed by 4-hydroxybenzoate polyprenyltransferase: ubiA (Q786_20775).
Step 3: 4-Hydroxy-3-polyprenylbenzoate <=> 2-Polyprenylphenol. 2-Polyprenylphenol + CO2 <=> 4-Hydroxy-3-polyprenylbenzoate (R04985, EC 4.1.1.98). Catalysed by 4-hydroxy-3-polyprenylbenzoate decarboxylase: Q786_19505; flavin prenyltransferase: Q786_11630, Q786_14075.
Step 4: 2-Polyprenylphenol <=> 2-Polyprenyl-6-hydroxyphenol. 2-Polyprenylphenol + NADPH + H+ + Oxygen <=> 2-Polyprenyl-6-hydroxyphenol + NADP+ + H2O (R08768, EC 1.14.13.240). Catalysed by 2-polyprenylphenol 6-hydroxylase: Q786_14795.
Step 5: 2-Polyprenyl-6-hydroxyphenol <=> 2-Polyprenyl-6-methoxyphenol. 2-Polyprenyl-6-hydroxyphenol + S-Adenosyl-L-methionine <=> 2-Polyprenyl-6-methoxyphenol + S-Adenosyl-L-homocysteine (R08769, EC 2.1.1.222). Catalysed by 2-polyprenyl-6-hydroxyphenyl methylase / 3-demethylubiquinone-9 3-methyltransferase: Q786_11220.
Step 6: 2-Polyprenyl-6-methoxyphenol <=> 2-Methoxy-6-all-trans-polyprenyl-1,4-benzoquinol. 2-Polyprenyl-6-methoxyphenol + Oxygen <=> 2-Methoxy-6-all-trans-polyprenyl-1,4-benzoquinol + H2O (R12658, EC 1.14.13.-). Catalysed by 2-octaprenyl-6-methoxyphenol hydroxylase: Q786_14800.
Step 7: 2-Methoxy-6-all-trans-polyprenyl-1,4-benzoquinol <=> 5-Methoxy-2-methyl-3-(all-trans-polyprenyl)benzene-1,4-diol. S-Adenosyl-L-methionine + 2-Methoxy-6-all-trans-polyprenyl-1,4-benzoquinol <=> S-Adenosyl-L-homocysteine + 5-Methoxy-2-methyl-3-(all-trans-polyprenyl)benzene-1,4-diol (R09737, EC 2.1.1.201). Catalysed by demethylmenaquinone methyltransferase / 2-methoxy-6-polyprenyl-1,4-benzoquinol methylase: ubiE.
Step 8: 5-Methoxy-2-methyl-3-(all-trans-polyprenyl)benzene-1,4-diol <=> 3-Demethylubiquinol. 5-Methoxy-2-methyl-3-(all-trans-polyprenyl)benzene-1,4-diol + Reduced acceptor + Oxygen <=> 3-Demethylubiquinol + Acceptor + H2O (R12067, EC 1.14.99.60). Catalysed by 3-demethoxyubiquinol 3-hydroxylase: ubiF (Q786_03290).
Step 9: 3-Demethylubiquinol <=> Ubiquinol. S-Adenosyl-L-methionine + 3-Demethylubiquinol <=> S-Adenosyl-L-homocysteine + Ubiquinol (R12657, EC 2.1.1.64). Catalysed by 2-polyprenyl-6-hydroxyphenyl methylase / 3-demethylubiquinone-9 3-methyltransferase: Q786_11220.

## Reaction sequence 7
Step 1: D-Glyceraldehyde 3-phosphate + Pyruvate <=> 1-Deoxy-D-xylulose 5-phosphate. Pyruvate + D-Glyceraldehyde 3-phosphate <=> 1-Deoxy-D-xylulose 5-phosphate + CO2 (R05636, EC 2.2.1.7). Catalysed by 1-deoxy-D-xylulose-5-phosphate synthase: Q786_02070.
Step 2: 1-Deoxy-D-xylulose 5-phosphate <=> 2-C-Methyl-D-erythritol 4-phosphate. 2-C-Methyl-D-erythritol 4-phosphate + NADP+ <=> 1-Deoxy-D-xylulose 5-phosphate + NADPH + H+ (R05688, EC 1.1.1.267). Catalysed by 1-deoxy-D-xylulose-5-phosphate reductoisomerase: Q786_01160.
Step 3: 2-C-Methyl-D-erythritol 4-phosphate <=> 4-(Cytidine 5'-diphospho)-2-C-methyl-D-erythritol. 2-C-Methyl-D-erythritol 4-phosphate + CTP <=> 4-(Cytidine 5'-diphospho)-2-C-methyl-D-erythritol + Diphosphate (R05633, EC 2.7.7.60). Catalysed by 2-C-methyl-D-erythritol 4-phosphate cytidylyltransferase: Q786_14120.
Step 4: 4-(Cytidine 5'-diphospho)-2-C-methyl-D-erythritol <=> 2-Phospho-4-(cytidine 5'-diphospho)-2-C-methyl-D-erythritol. 4-(Cytidine 5'-diphospho)-2-C-methyl-D-erythritol + ATP <=> 2-Phospho-4-(cytidine 5'-diphospho)-2-C-methyl-D-erythritol + ADP (R05634, EC 2.7.1.148). Catalysed by 4-diphosphocytidyl-2-C-methyl-D-erythritol kinase: Q786_06300.
Step 5: 2-Phospho-4-(cytidine 5'-diphospho)-2-C-methyl-D-erythritol <=> 2-C-Methyl-D-erythritol 2,4-cyclodiphosphate. 2-Phospho-4-(cytidine 5'-diphospho)-2-C-methyl-D-erythritol <=> 2-C-Methyl-D-erythritol 2,4-cyclodiphosphate + CMP (R05637, EC 4.6.1.12). Catalysed by 2-C-methyl-D-erythritol 2,4-cyclodiphosphate synthase: ispF (Q786_14115).
Step 6: 2-C-Methyl-D-erythritol 2,4-cyclodiphosphate <=> 1-Hydroxy-2-methyl-2-butenyl 4-diphosphate. 2-C-Methyl-D-erythritol 2,4-cyclodiphosphate + 2 Reduced ferredoxin <=> 1-Hydroxy-2-methyl-2-butenyl 4-diphosphate + H2O + 2 Oxidized ferredoxin (R08689, EC 1.17.7.1). Catalysed by (E)-4-hydroxy-3-methylbut-2-enyl-diphosphate synthase: Q786_12485. Alternatively: 1-Hydroxy-2-methyl-2-butenyl 4-diphosphate + H2O + Oxidized flavodoxin <=> 2-C-Methyl-D-erythritol 2,4-cyclodiphosphate + Reduced flavodoxin (R10859, EC 1.17.7.3). Catalysed by (E)-4-hydroxy-3-methylbut-2-enyl-diphosphate synthase: Q786_12485.
Step 7: 1-Hydroxy-2-methyl-2-butenyl 4-diphosphate <=> Isopentenyl diphosphate. 1-Hydroxy-2-methyl-2-butenyl 4-diphosphate + 2 Reduced ferredoxin + 2 H+ <=> Isopentenyl diphosphate + 2 Oxidized ferredoxin + H2O (R05884, EC 1.17.7.4). Catalysed by 4-hydroxy-3-methylbut-2-en-1-yl diphosphate reductase: ispH (Q786_00240).
Step 8: Isopentenyl diphosphate <=> Dimethylallyl diphosphate (R01123, EC 5.3.3.2). Catalysed by isopentenyl-diphosphate Delta-isomerase: Q786_14705.

## Reaction sequence 8
Step 1: L-Glutamyl-tRNA(Glu) <=> (S)-4-Amino-5-oxopentanoate. Reaction R04109 (hemA), as in step 2 of reaction sequence 1.
Step 2: (S)-4-Amino-5-oxopentanoate <=> 5-Aminolevulinate. Reaction R02272 (Q786_01065), as in step 3 of reaction sequence 1.
Step 3: 5-Aminolevulinate <=> Porphobilinogen. Reaction R00036 (Q786_01825), as in step 4 of reaction sequence 1.
Step 4: Porphobilinogen <=> Hydroxymethylbilane. Reaction R00084 (hemC), as in step 5 of reaction sequence 1.
Step 5: Hydroxymethylbilane <=> Uroporphyrinogen III. Reaction R03165 (hemD), as in step 6 of reaction sequence 1.
Step 6: Uroporphyrinogen III <=> Precorrin 2. 2 S-Adenosyl-L-methionine + Uroporphyrinogen III <=> 2 S-Adenosyl-L-homocysteine + Precorrin 2 (R03194, EC 2.1.1.107). Catalysed by uroporphyrin-III C-methyltransferase / precorrin-2 dehydrogenase / sirohydrochlorin ferrochelatase: cysG (Q786_16960); uroporphyrin-III C-methyltransferase: Q786_19290.
Step 7: Precorrin 2 <=> Sirohydrochlorin. Precorrin 2 + NAD+ <=> Sirohydrochlorin + NADH + H+ (R03947, EC 1.3.1.76). Catalysed by uroporphyrin-III C-methyltransferase / precorrin-2 dehydrogenase / sirohydrochlorin ferrochelatase: cysG.
Step 8: Sirohydrochlorin <=> Siroheme. Siroheme + 2 H+ <=> Fe2+ + Sirohydrochlorin (R02864, EC 4.99.1.4). Catalysed by uroporphyrin-III C-methyltransferase / precorrin-2 dehydrogenase / sirohydrochlorin ferrochelatase: cysG.

## Reaction sequence 9
Step 1: Chorismate <=> 4-Hydroxybenzoate. Reaction R01302 (ubiC), as in step 1 of reaction sequence 6.
Step 2: 4-Hydroxybenzoate + all-trans-Polyprenyl diphosphate <=> 4-Hydroxy-3-polyprenylbenzoate. Reaction R05000 (ubiA), as in step 2 of reaction sequence 6.
Step 3: 4-Hydroxy-3-polyprenylbenzoate <=> 2-Polyprenylphenol. Reaction R04985 (Q786_19505, Q786_11630, Q786_14075), as in step 3 of reaction sequence 6.
Step 4: 2-Polyprenylphenol <=> 2-Polyprenyl-6-hydroxyphenol. 2-Polyprenylphenol + Prephenate + Acceptor <=> 2-Polyprenyl-6-hydroxyphenol + Phenylpyruvate + CO2 + Reduced acceptor (R13439, EC 1.97.1.15). Catalysed by 2-(all-trans-polyprenyl)phenol 6-hydroxylase (prephenate) UbiU: Q786_15950; 2-(all-trans-polyprenyl)phenol 6-hydroxylase (prephenate) UbiV: Q786_15955.
Step 5: 2-Polyprenyl-6-hydroxyphenol <=> 2-Polyprenyl-6-methoxyphenol. Reaction R08769 (Q786_11220), as in step 5 of reaction sequence 6.
Step 6: 2-Polyprenyl-6-methoxyphenol <=> 2-Methoxy-6-all-trans-polyprenyl-1,4-benzoquinol. 2-Polyprenyl-6-methoxyphenol + Prephenate + Acceptor <=> 2-Methoxy-6-all-trans-polyprenyl-1,4-benzoquinol + Phenylpyruvate + CO2 + Reduced acceptor (R13440, EC 1.97.1.15). Catalysed by 2-(all-trans-polyprenyl)phenol 6-hydroxylase (prephenate) UbiU: Q786_15950; 2-(all-trans-polyprenyl)phenol 6-hydroxylase (prephenate) UbiV: Q786_15955.
Step 7: 2-Methoxy-6-all-trans-polyprenyl-1,4-benzoquinol <=> 5-Methoxy-2-methyl-3-(all-trans-polyprenyl)benzene-1,4-diol. Reaction R09737 (ubiE), as in step 7 of reaction sequence 6.
Step 8: 5-Methoxy-2-methyl-3-(all-trans-polyprenyl)benzene-1,4-diol <=> 3-Demethylubiquinol. 5-Methoxy-2-methyl-3-(all-trans-polyprenyl)benzene-1,4-diol + Prephenate + Acceptor <=> 3-Demethylubiquinol + Phenylpyruvate + CO2 + Reduced acceptor (R13441, EC 1.97.1.15). Catalysed by 2-(all-trans-polyprenyl)phenol 6-hydroxylase (prephenate) UbiU: Q786_15950; 2-(all-trans-polyprenyl)phenol 6-hydroxylase (prephenate) UbiV: Q786_15955.
Step 9: 3-Demethylubiquinol <=> Ubiquinol. Reaction R12657 (Q786_11220), as in step 9 of reaction sequence 6.

## Reaction sequence 10
Step 1: Phosphoenolpyruvate + D-Erythrose 4-phosphate <=> 2-Dehydro-3-deoxy-D-arabino-heptonate 7-phosphate. Phosphoenolpyruvate + D-Erythrose 4-phosphate + H2O <=> 2-Dehydro-3-deoxy-D-arabino-heptonate 7-phosphate + Orthophosphate (R01826, EC 2.5.1.54). Catalysed by 3-deoxy-7-phosphoheptulonate synthase: Q786_03685, Q786_08520, Q786_12945.
Step 2: 2-Dehydro-3-deoxy-D-arabino-heptonate 7-phosphate <=> 3-Dehydroquinate. 2-Dehydro-3-deoxy-D-arabino-heptonate 7-phosphate <=> 3-Dehydroquinate + Orthophosphate (R03083, EC 4.2.3.4). Catalysed by 3-dehydroquinate synthase: aroB (Q786_17010).
Step 3: 3-Dehydroquinate <=> 3-Dehydroshikimate. 3-Dehydroquinate <=> 3-Dehydroshikimate + H2O (R03084, EC 4.2.1.10). Catalysed by 3-dehydroquinate dehydratase I: Q786_08460.
Step 4: 3-Dehydroshikimate <=> Shikimate. Shikimate + NADP+ <=> 3-Dehydroshikimate + NADPH + H+ (R02413, EC 1.1.1.25, 1.1.1.282). Catalysed by shikimate dehydrogenase: Q786_16585, Q786_18905; quinate/shikimate dehydrogenase: Q786_08455.
Step 5: Shikimate <=> Shikimate 3-phosphate. ATP + Shikimate <=> ADP + Shikimate 3-phosphate (R02412, EC 2.7.1.71). Catalysed by shikimate kinase: aroL (Q786_01910), aroK (Q786_17015).
Step 6: Shikimate 3-phosphate <=> 5-O-(1-Carboxyvinyl)-3-phosphoshikimate. Phosphoenolpyruvate + Shikimate 3-phosphate <=> Orthophosphate + 5-O-(1-Carboxyvinyl)-3-phosphoshikimate (R03460, EC 2.5.1.19). Catalysed by 3-phosphoshikimate 1-carboxyvinyltransferase: Q786_04565.
Step 7: 5-O-(1-Carboxyvinyl)-3-phosphoshikimate <=> Chorismate. 5-O-(1-Carboxyvinyl)-3-phosphoshikimate <=> Chorismate + Orthophosphate (R01714, EC 4.2.3.5). Catalysed by chorismate synthase: Q786_11770.

## Reaction sequence 11
Step 1: Chorismate <=> Anthranilate. Chorismate + Ammonia <=> Anthranilate + Pyruvate + H2O (R00985, EC 4.1.3.27). Catalysed by anthranilate synthase component I: Q786_06575; anthranilate synthase/phosphoribosyltransferase: Q786_06570. Alternatively: Chorismate + L-Glutamine <=> Anthranilate + Pyruvate + L-Glutamate (R00986, EC 4.1.3.27). Catalysed by anthranilate synthase component I: Q786_06575; anthranilate synthase/phosphoribosyltransferase: Q786_06570.
Step 2: Anthranilate <=> N-(5-Phospho-D-ribosyl)anthranilate. N-(5-Phospho-D-ribosyl)anthranilate + Diphosphate <=> Anthranilate + 5-Phospho-alpha-D-ribose 1-diphosphate (R01073, EC 2.4.2.18). Catalysed by anthranilate synthase/phosphoribosyltransferase: Q786_06570.
Step 3: N-(5-Phospho-D-ribosyl)anthranilate <=> 1-(2-Carboxyphenylamino)-1-deoxy-D-ribulose 5-phosphate (R03509, EC 5.3.1.24). Catalysed by indole-3-glycerol phosphate synthase / phosphoribosylanthranilate isomerase: Q786_06565.
Step 4: 1-(2-Carboxyphenylamino)-1-deoxy-D-ribulose 5-phosphate <=> Indoleglycerol phosphate. 1-(2-Carboxyphenylamino)-1-deoxy-D-ribulose 5-phosphate <=> Indoleglycerol phosphate + CO2 + H2O (R03508, EC 4.1.1.48). Catalysed by indole-3-glycerol phosphate synthase / phosphoribosylanthranilate isomerase: Q786_06565.
Step 5: Indoleglycerol phosphate <=> L-Tryptophan. L-Serine + Indoleglycerol phosphate <=> L-Tryptophan + D-Glyceraldehyde 3-phosphate + H2O (R02722, EC 4.2.1.20). Catalysed by tryptophan synthase alpha chain: Q786_06555; tryptophan synthase beta chain: Q786_06560.

## Reaction sequence 12
Step 1: Acetyl-CoA + Oxaloacetate <=> Citrate. Citrate + CoA <=> Acetyl-CoA + H2O + Oxaloacetate (R00351, EC 2.3.3.1, 2.3.3.5). Catalysed by citrate synthase: gltA (Q786_03535); 2-methylcitrate synthase: Q786_01810.
Step 2: Citrate <=> cis-Aconitate. Citrate <=> cis-Aconitate + H2O (R01325, EC 4.2.1.3). Catalysed by aconitate hydratase: Q786_06635; aconitate hydratase 2 / 2-methylisocitrate dehydratase: Q786_00805.
Step 3: cis-Aconitate <=> Isocitrate. Isocitrate <=> cis-Aconitate + H2O (R01900, EC 4.2.1.3). Catalysed by aconitate hydratase: Q786_06635; aconitate hydratase 2 / 2-methylisocitrate dehydratase: Q786_00805.
Step 4: Isocitrate <=> Glyoxylate. Isocitrate <=> Succinate + Glyoxylate (R00479, EC 4.1.3.1). Catalysed by isocitrate/methylisocitrate lyase: Q786_20495.
Step 5: Acetyl-CoA + Glyoxylate <=> (S)-Malate. (S)-Malate + CoA <=> Acetyl-CoA + H2O + Glyoxylate (R00472, EC 2.3.3.9). Catalysed by malate synthase: Q786_20490.
Step 6: (S)-Malate <=> Oxaloacetate. (S)-Malate + NAD+ <=> Oxaloacetate + NADH + H+ (R00342, EC 1.1.1.37). Catalysed by malate dehydrogenase: Q786_16380.

## Reaction sequence 13
Step 1: L-Aspartate <=> 4-Phospho-L-aspartate. ATP + L-Aspartate <=> ADP + 4-Phospho-L-aspartate (R00480, EC 2.7.2.4). Catalysed by aspartate kinase: Q786_20705; bifunctional aspartokinase / homoserine dehydrogenase 1: thrA (Q786_00005); bifunctional aspartokinase / homoserine dehydrogenase 2: metL (Q786_20135).
Step 2: 4-Phospho-L-aspartate <=> L-Aspartate 4-semialdehyde. L-Aspartate 4-semialdehyde + Orthophosphate + NADP+ <=> 4-Phospho-L-aspartate + NADPH + H+ (R02291, EC 1.2.1.11). Catalysed by aspartate-semialdehyde dehydrogenase: Q786_17270.

This pathway is Biosynthesis of secondary metabolites - Salmonella enterica subsp. enterica serovar Agona 24249.
KEGG pathway sens01110
Class: Pathway map
